EMBL GEMs Pseudomonas monteilii USDA ARS USMARC 56711: Exchange and demand reactions
Organism: Pseudomonas monteilii USDA ARS USMARC 56711
148 reactions.

Boundary reactions, extracellular space, both ways: D-Glucose; H2O; H+; 2-Phosphoglycolate; L-Leucine; 3 Hydroxyphenylacetic acid; 3-Methylbutanoic acid; 3-Oxoadipate; 4-Hydroxybenzoate; L-Alanine; Chloride; L-Arabinose; 4-Aminobutanoate; Acetaldehyde; Acetate; Choline; Cis-Aconitate; Phosphate; Adenosine; Inosine; Ammonium; Adenine; 2-Oxoglutarate; L-Malate; D-Alanine; L-Glutamine; Glycine; L-Arginine; Fe3+; L-Lysine; Ornithine; L-Aspartate; L-Phenylalanine; Potassium; L-Proline; Beta-Alanine; Methanol; Butanesulfonate; Butyrate (n-C4:0); Benzoate; Calcium; Catechol; Choline sulfate; Citrate; Magnesium; Mn2+; Co2+; Zinc; Succinate; Formate; Oxalate; CO2; Core oligosaccharide lipid A; Cytosine; Cu2+; Cu+; O2; L-Glutamate; Deoxyadenosine; Decanoate (n-C10:0); Dodecanoate (n-C12:0); D-Lactate; D-Serine; Phosphoethanolamine KDO(2)-lipid (A); D-Galacturonate; Hexadecanoate (n-C16:0); Hexadecenoate (n-C16:1); Octadecanoate (n-C18:0); Octadecenoate (n-C18:1); Tetradecanoate (n-C14:0); Ethanolamine; Ethanesulfonate; Ethanol; H2; Fe2+; Enterochelin; Formamide; D-Fructose; Fumarate; D-Galactose; D Galactarate; D-Galactarate; D-Glucarate; D-Glucuronate; Glycerol 3-phosphate; D-Glyceraldehyde; Glycine betaine; (R)-Glycerate; Glycerol; Guanosine; Guanine; Hydrogen sulfide; L-Histidine; 4-Hydroxyphenylacetate; Hypoxanthine; Taurine; Isocitrate; L-Isoleucine; Isethionic acid; Lactose; L-Lactate; Maltoheptaose; L-Methionine; Molybdate; Methanesulfonate; NMN; Nitrite; N Ribosylnicotinamide C11H15N2O5; Nitrate; Nitric oxide; Uridine; Undecaprenyl diphosphate galactose-rhamnose-mannose-abequose-acetyl; Octanoate (n-C8:0); Propionate (n-C3:0); Phenylpropanoate; L-Prolinylglycine; Putrescine; Pyridoxine; Pyruvate; Sulfate; Urate; L-Tryptophan; L-Tyrosine; L-Valine; Spermidine; Salmochelin-S4-Fe-III; Salmochelin-S4; Shikimate; Sulfite; Sulfur; Sulfoacetate; D-tartrate; Trimethylamine; Trimethylamine N-oxide; Toluene; Trehalose; Thiosulfate; Tetradecenoate (n-C14:1); Uracil; Xanthine; Xanthosine.

Boundary reactions, cytosol, leaves the system: 2-Octaprenyl-6-hydroxyphenol; 4-Hydroxy-benzyl alcohol; 5'-deoxyribose; Bis-molybdopterin guanine dinucleotide; Heme O; Lipoate (protein bound); Siroheme.